AOryzifermentans (Anna-cell/mimeco): TCA cycle VI (Helicobacter)
Organism: an organism or community that the file does not name
27 reactions and 7 genes.

1. (S)-Malate:oxygen oxidoreductase, EC 1.1.5.4, 1.1.3.3
   O2 + L-Malate => H2O2 + Oxaloacetate  (cytosol)
   Genes: WP_089179912.1

2. acetyl-CoA:oxaloacetate C-acetyltransferase (thioester-hydrolysing), EC 2.3.3.3, 2.3.3.16, 2.3.3.1, 4.1.3.7
   H2O + Acetyl-CoA + Oxaloacetate => H+ + CoA + Citrate  (cytosol)
   Genes: WP_035351757.1 or WP_089178555.1

3. citrate hydroxymutase, EC 4.2.1.3, 4.2.1.4
   Citrate <=> Isocitrate  (cytosol)

4. Isocitrate:NADP+ oxidoreductase (decarboxylating), EC 1.1.1.42
   NADP + Isocitrate => CO2 + 2-Oxoglutarate + NADPH  (cytosol)
   Genes: WP_063353682.1

5. 2-oxoglutarate synthase, EC 1.2.7.3, 1.2.7.9
   H+ + CO2 + Succinyl-CoA + 2 Reducedferredoxin <=> 2-Oxoglutarate + CoA + 2 Oxidizedferredoxin  (cytosol)

6. Isocitrate:NADP+ oxidoreductase (decarboxylating), EC 1.1.1.42
   NADP + Isocitrate <=> H+ + NADPH + Oxalosuccinate  (cytosol)
   Genes: WP_063353682.1

7. oxalosuccinate carboxy-lyase (2-oxoglutarate-forming), EC 1.1.1.42
   H+ + Oxalosuccinate => CO2 + 2-Oxoglutarate  (cytosol)
   Genes: WP_063353682.1

8. Isocitrate:NADP+ oxidoreductase, EC 1.1.1.42
   NADP + D-threo-Isocitric acid <=> H+ + NADPH + Oxalosuccinate  (cytosol)
   Genes: WP_063353682.1

9. Isocitrate:NADP+ oxidoreductase, EC 1.1.1.42
   NADP + D-erythro-Isocitric acid <=> H+ + NADPH + Oxalosuccinate  (cytosol)
   Genes: WP_063353682.1

10. isocitrate hydro-lyase (cis-aconitate-forming), EC 4.2.1.3, 4.2.1.4
   Isocitrate <=> H2O + cis-Aconitate  (cytosol)

11. citrate hydro-lyase (cis-aconitate-forming), EC 4.2.1.3, 4.2.1.4
   Citrate <=> H2O + cis-Aconitate  (cytosol)

12. isocitrate hydro-lyase (cis-aconitate-forming), EC 4.2.1.3, 4.2.1.4
   D-threo-Isocitric acid <=> H2O + cis-Aconitate  (cytosol)

13. isocitrate hydro-lyase (cis-aconitate-forming), EC 4.2.1.3, 4.2.1.4
   D-erythro-Isocitric acid <=> H2O + cis-Aconitate  (cytosol)

14. citrate hydroxymutase, EC 4.2.1.3, 4.2.1.4
   Citrate <=> D-threo-Isocitric acid  (cytosol)

15. Isocitrate:NADP+ oxidoreductase (decarboxylating), EC 1.1.1.42
   NADP + D-threo-Isocitric acid => CO2 + 2-Oxoglutarate + NADPH  (cytosol)
   Genes: WP_063353682.1

16. citrate hydroxymutase, EC 4.2.1.3, 4.2.1.4
   Citrate <=> D-erythro-Isocitric acid  (cytosol)

17. Isocitrate:NADP+ oxidoreductase (decarboxylating), EC 1.1.1.42
   NADP + D-erythro-Isocitric acid => CO2 + 2-Oxoglutarate + NADPH  (cytosol)
   Genes: WP_063353682.1

18. (S)-malate hydro-lyase (fumarate-forming), EC 4.2.1.2
   L-Malate <=> H2O + Fumarate  (cytosol)
   Genes: WP_035350750.1

19. fumarate reductase, EC 1.3.5.1
   Fumarate + Menaquinol 8 => Succinate + Menaquinone 8  (cytosol)
   Genes: WP_063353254.1

20. fumarate reductase complex (i.e. FRD, involved in anaerobic respiration, repressed in aerobic respiration), EC 1.3.5.1
   Succinate + Ubiquinone-8 => Fumarate + Ubiquinol-8  (cytosol)
   Genes: WP_006116624.1 or WP_063353254.1

21. fumarate reductase, EC 1.3.5.1
   Fumarate + 2-Demethylmenaquinol 8 => Succinate + 2-Demethylmenaquinone 8  (cytosol)
   Genes: WP_063353254.1

22. Succinic dehydrogenase, EC 1.3.5.1
   Succinate + Ubiquinone-6 => Fumarate + Ubiquinol-6  (cytosol)
   Genes: WP_006116624.1 or WP_063353254.1

23. succinate dehydrogenase (menaquinol 7:0 proton), EC 1.3.5.1
   Fumarate [cytosol] + mql7 [extracellular space] <=> Succinate [cytosol] + Menaquinone 7 [extracellular space]
   Genes: WP_063353254.1

24. succinate dehydrogenase (methylmenaquinol 7: 0proton), EC 1.3.5.1
   Fumarate [cytosol] + methymenaquinol 7 [extracellular space] => Succinate [cytosol] + methylmenaquinone 7 [extracellular space]
   Genes: WP_063353254.1

25. Malate dehydrogenase (menaquinone 8 as acceptor), EC 1.1.5.4, 1.1.3.3
   L-Malate + Menaquinone 8 => Oxaloacetate + Menaquinol 8  (cytosol)
   Genes: WP_089179912.1

26. FAD-dependent malate dehydrogenase, EC 1.1.5.4, 1.1.3.3
   L-Malate + Ubiquinone-8 => Oxaloacetate + Ubiquinol-8  (cytosol)
   Genes: WP_089179912.1

27. MDH4, EC 1.1.5.4, 1.1.3.3
   L-Malate + Menaquinone6 => Oxaloacetate + Menaquinol6  (cytosol)
   Genes: WP_089179912.1

Genes: WP_063353682.1, WP_035351757.1, WP_089178555.1, WP_089179912.1, WP_035350750.1, WP_063353254.1, WP_006116624.1